# Glyoxylate and dicarboxylate metabolism - Shewanella baltica OS155
KEGG pathway sbl00630
Organism: Shewanella baltica OS155 (Prokaryotes > Bacteria > other Gammaproteobacteria > Shewanella)
Genes are placed on KEGG's reference pathway by orthology. The organism may not use every step.
Class: Metabolism > Carbohydrate metabolism

Glyoxylate cycle (module M00012, complete in this genome)
Step 1: Acetyl-CoA + Oxaloacetate <=> Citrate. Citrate + CoA <=> Acetyl-CoA + H2O + Oxaloacetate (R00351, EC 2.3.3.1, 2.3.3.5). Catalysed by citrate synthase: Sbal_2520; 2-methylcitrate synthase: Sbal_4048.
Step 2: Citrate <=> cis-Aconitate. Citrate <=> cis-Aconitate + H2O (R01325, EC 4.2.1.3). Catalysed by aconitate hydratase 2 / 2-methylisocitrate dehydratase: Sbal_3905.
Step 3: cis-Aconitate <=> Isocitrate. Isocitrate <=> cis-Aconitate + H2O (R01900, EC 4.2.1.3). Catalysed by aconitate hydratase 2 / 2-methylisocitrate dehydratase: Sbal_3905.
Step 4: Isocitrate => Glyoxylate. Isocitrate <=> Succinate + Glyoxylate (R00479, EC 4.1.3.1). Catalysed by isocitrate/methylisocitrate lyase: Sbal_1317.
Step 5: Acetyl-CoA + Glyoxylate <=> (S)-Malate. (S)-Malate + CoA <=> Acetyl-CoA + H2O + Glyoxylate (R00472, EC 2.3.3.9). Catalysed by malate synthase: Sbal_1316.
Step 6: (S)-Malate <=> Oxaloacetate. (S)-Malate + NAD+ <=> Oxaloacetate + NADH + H+ (R00342, EC 1.1.1.37). Catalysed by malate dehydrogenase: Sbal_0609.

Photorespiration (module M00532, partly present)
Step 1: D-Ribulose 1,5-bisphosphate => 2-Phosphoglycolate + 3-Phospho-D-glycerate. Reaction R03140. No gene is listed for this step.
Step 2: 2-Phosphoglycolate => Glycolate. 2-Phosphoglycolate + H2O <=> Glycolate + Orthophosphate (R01334, EC 3.1.3.18). Catalysed by phosphoglycolate phosphatase: Sbal_1712, Sbal_4106.
Step 3: Glycolate + Oxygen <=> Glyoxylate + Hydrogen peroxide. Reaction R00475. No gene is listed for this step.
Step 4: Hydrogen peroxide => Oxygen. 2 Hydrogen peroxide <=> Oxygen + 2 H2O (R00009, EC 1.11.1.6). Catalysed by catalase: Sbal_0894, Sbal_1577.
Step 5: From the product of step 3: Glyoxylate + L-Glutamate => 2-Oxoglutarate + Glycine. Glycine + 2-Oxoglutarate <=> Glyoxylate + L-Glutamate (R00372, EC 2.6.1.44). Catalysed by alanine-glyoxylate transaminase / serine-glyoxylate transaminase / serine-pyruvate transaminase: Sbal_4027.
* Alternative to step 5: Glyoxylate => Glycine. L-Alanine + Glyoxylate <=> Pyruvate + Glycine (R00369, EC 2.6.1.44). Catalysed by alanine-glyoxylate transaminase / serine-glyoxylate transaminase / serine-pyruvate transaminase: Sbal_4027.
Step 6: Glycine => L-Serine. 5,10-Methylenetetrahydrofolate + Glycine + H2O <=> Tetrahydrofolate + L-Serine (R00945, EC 2.1.2.1). Catalysed by glycine hydroxymethyltransferase: Sbal_3162.
Step 7: L-Serine + Glyoxylate <=> Hydroxypyruvate + Glycine (R00588, EC 2.6.1.45). Catalysed by alanine-glyoxylate transaminase / serine-glyoxylate transaminase / serine-pyruvate transaminase: Sbal_4027.
Step 8: Hydroxypyruvate => D-Glycerate. D-Glycerate + NAD+ <=> Hydroxypyruvate + NADH + H+ (R01388, EC 1.1.1.29). Catalysed by glycerate dehydrogenase: Sbal_0985.
Step 9: D-Glycerate => 3-Phospho-D-glycerate. Reaction R01514. No gene is listed for this step.
Step 10: From the product of step 7: Glycine => Ammonia. Glycine + Tetrahydrofolate + NAD+ <=> 5,10-Methylenetetrahydrofolate + Ammonia + CO2 + NADH + H+ (R01221, EC 1.4.1.27). Catalysed by glycine cleavage system P protein (glycine dehydrogenase): Sbal_0619; dihydrolipoyl dehydrogenase: Sbal_3911; glycine cleavage system T protein (aminomethyltransferase): Sbal_0617; glycine cleavage system H protein: Sbal_0618.

Further reactions
* Acetyl-CoA => Acetoacetyl-CoA. 2 Acetyl-CoA <=> CoA + Acetoacetyl-CoA (R00238, EC 2.3.1.9). Catalysed by acetyl-CoA C-acetyltransferase: Sbal_1495.
* Formate <=> CO2. Formate + NAD+ <=> H+ + CO2 + NADH (R00519, EC 1.17.1.9). Catalysed by formate dehydrogenase major subunit: Sbal_0871, Sbal_4136, Sbal_4140; formate dehydrogenase iron-sulfur subunit: Sbal_4137, Sbal_4141; formate dehydrogenase subunit gamma: Sbal_4138, Sbal_4142.
* Glycolate <=> Glyoxylate. Glycolate + NAD+ <=> Glyoxylate + NADH + H+ (R00717, EC 1.1.1.29). Catalysed by glycerate dehydrogenase: Sbal_0985.
* L-Glutamate => L-Glutamine. ATP + L-Glutamate + Ammonia <=> ADP + Orthophosphate + L-Glutamine (R00253, EC 6.3.1.2). Catalysed by glutamine synthetase: Sbal_0306, Sbal_1107, Sbal_2233, Sbal_4519.
* D-Glycerate => 2-Phospho-D-glycerate. D-Glycerate + ATP <=> 2-Phospho-D-glycerate + ADP (R08572, EC 2.7.1.165). Catalysed by glycerate 2-kinase: Sbal_1575.
* Acetate => Acetyl-CoA. ATP + Acetate + CoA <=> AMP + Diphosphate + Acetyl-CoA (R00235, EC 6.2.1.1). Catalysed by acetyl-CoA synthetase: Sbal_1752.
* 4-Hydroxy-2-oxoglutarate <=> Pyruvate + Glyoxylate (R00470, EC 4.1.3.42). Catalysed by 2-dehydro-3-deoxyphosphogluconate aldolase / (4S)-4-hydroxy-2-oxoglutarate aldolase: Sbal_2238, Sbal_4524.
* N-Formylderivatives => Formate. 10-Formyltetrahydrofolate + H2O <=> Formate + Tetrahydrofolate (R00944, EC 3.5.1.10). Catalysed by formyltetrahydrofolate deformylase: Sbal_1445.

Modules complete in this genome
* Glyoxylate cycle (M00012)
* Glycine cleavage system (M00621)
